AGORA2 Escherichia coli CFT073: Plant polysaccharide degradation
Organism: Escherichia coli CFT073
5 reactions and 4 genes.

- Apigenin 7-O-beta-D-glucoside + UDP-apiose ⇌ Apigenin 7-O-[beta-D-apiosyl-(1->2)-beta-D-glucoside] + H+ + UDP in the cytosol. UDP-apiose:apigenin 7-O-beta-D-glucoside 2-O-beta-D-apiofuranosyltransferase, encoded by C_RS02380.
- L-arabinose + ATP ⇌ ADP + beta-L-Arabinose 1-phosphate in the cytosol. ATP:L-arabinose 1-phosphotransferase, encoded by WP_000144110.1 or C_RS22940.
- H2O + Melibiose → D-Galactose + D-glucose in the cytosol. a-galactosidase (melibiose) (EC 3.2.1.22), encoded by C_RS24250. MetaNetX MNXR93706.
- H2O + Stachyose ⇌ D-Galactose + Raffinose in the cytosol. a-galactosidase (stachyose) (EC 3.2.1.22), encoded by C_RS24250. MetaNetX MNXR35877.
- H2O + Raffinose → D-Galactose + Sucrose in the cytosol. Raffinose galactohydrolase (EC 3.2.1.22), encoded by C_RS24250. MetaNetX MNXR32322.

Genes: C_RS02380, WP_000144110.1, C_RS22940, C_RS24250